Redox cofactors in an organism or community that the file does not name
Subsystem of Model Exported from COBRA Toolbox (emilpaulitz/PCM), a genome-scale metabolic model of an organism or community that the file does not name. It holds 3 reactions and 2 genes.

1. Alternative NAD(P)H-ubiquinone oxidoreductase C1 (NDC1_1_h), EC 1.6.5.9
   Nicotinamide adenine dinucleotide - reduced + H+, proton + Plastoquinone-9 → Nicotinamide adenine dinucleotide + Plastoquinol-9  (chloroplast)
   Genes: ATAre_6_5G17480

2. Alternative NAD(P)H-ubiquinone oxidoreductase C1 (AOX4_h), EC 1.10.3.11
   O2, oxygen + 2 Plastoquinol-9 → 2 H2O, water + 2 Plastoquinone-9  (chloroplast)
   Genes: ATAre_6_4G29310

3. Alternative NAD(P)H-ubiquinone oxidoreductase C1 (NDC1_2_h), EC 1.6.5.9
   Nicotinamide adenine dinucleotide phosphate - reduced + H+, proton + Plastoquinone-9 → Nicotinamide adenine dinucleotide phosphate + Plastoquinol-9  (chloroplast)
   Genes: ATAre_6_5G17480